thymine degradation in an organism or community that the file does not name
Subsystem of GCA_003697165.2 (dienerlab/2026_strain_course), a genome-scale metabolic model of an organism or community that the file does not name. It holds 11 reactions and 6 genes.

- NADP + Hydrouracil <-> H+ + NADPH + Uracil in the cytosol. 5,6-Dihydrouracil:NADP+ oxidoreductase (EC 1.3.1.2), encoded by CP033092_2_1346 or CP033092_2_504 or CP033092_2_911.
- NADP + Dihydrothymine <-> H+ + NADPH + Thymine in the cytosol. 5,6-Dihydrothymine:NADP+ oxidoreductase (EC 1.3.1.2), encoded by CP033092_2_1346 or CP033092_2_504 or CP033092_2_911.
- H2O + Hydrouracil -> H+ + 3-Ureidopropanoate in the cytosol. 5,6-Dihydrouracil amidohydrolase (EC 3.5.2.2), encoded by CP033092_2_924.
- H2O + 2 H+ + 3-Ureidopropanoate -> CO2 + NH3 + beta-Alanine in the cytosol. N-Carbamoyl-beta-alanine amidohydrolase (EC 3.5.1.6), encoded by CP033092_2_3285 or CP033092_2_3531.
- H2O + Dihydrothymine <-> H+ + 3-Ureidoisobutyrate in the cytosol. 5,6-Dihydrothymine amidohydrolase (EC 3.5.2.2), encoded by CP033092_2_924.
- H2O + 2 H+ + 3-Ureidoisobutyrate -> CO2 + NH3 + 3-Aminoisobutanoate in the cytosol. 3-Ureidoisobutyrate amidohydrolase (EC 3.5.1.6), encoded by CP033092_2_3285 or CP033092_2_3531.
- H2O + 2 H+ + 3-Ureidoisobutyrate -> CO2 + NH3 + D-3-Amino-isobutanoate in the cytosol. 3-Ureidoisobutyrate amidohydrolase (EC 3.5.1.6), encoded by CP033092_2_3285 or CP033092_2_3531.
- H2O + 2 H+ + 3-Ureidoisobutyrate -> CO2 + NH3 + L-3-Amino-isobutyrate in the cytosol. 3-Ureidoisobutyrate amidohydrolase (EC 3.5.1.6), encoded by CP033092_2_3285 or CP033092_2_3531.
- H+ + NADPH + 5-FU <-> NADP + 5-Fluorodihydrouracil in the cytosol. 5,6-dihydro-5-fluorouracil:NADP+ 5-oxidoreductase (EC 1.3.1.2), encoded by CP033092_2_1346 or CP033092_2_504 or CP033092_2_911.
- H2O + 5-Fluorodihydrouracil <-> H+ + 2-Fluoro-3-ureidopropionic acid in the cytosol. 5,6-dihydro-5-fluorouracil amidohydrolase (EC 3.5.2.2), encoded by CP033092_2_924.
- H2O + 2 H+ + 2-Fluoro-3-ureidopropionic acid -> CO2 + NH3 + alpha-Fluoro-beta-alanine in the cytosol. alpha-fluoro-beta-ureidopropionic acid amidohydrolase (EC 3.5.1.6), encoded by CP033092_2_3285 or CP033092_2_3531.